# Sulfur metabolism - Helicobacter pylori Sat464
KEGG pathway hpt00920
Organism: Helicobacter pylori Sat464 (Prokaryotes > Bacteria > Campylobacterota > Helicobacter)
Genes are placed on KEGG's reference pathway by orthology. The organism may not use every step.
Class: Metabolism > Energy metabolism

## Cysteine biosynthesis, serine => cysteine (module M00021, complete in this genome)
Step 1: L-Serine => O-Acetyl-L-serine. L-Serine + Acetyl-CoA <=> O-Acetyl-L-serine + CoA (R00586, EC 2.3.1.30). Catalysed by serine O-acetyltransferase: HPSAT_05840.
Step 2: O-Acetyl-L-serine + Hydrogen sulfide => L-Cysteine. O-Acetyl-L-serine + Hydrogen sulfide <=> L-Cysteine + Acetate (R00897, EC 2.5.1.47). Catalysed by cysteine synthase: HPSAT_00505.

## Modules complete in this genome
* Cysteine biosynthesis, serine => cysteine (M00021)
